One subsystem of iATCC19606 (hzauzqy/Exogenous-Nutrients), a genome-scale metabolic model of an organism or community that the file does not name: 3 reactions and 5 genes.

reaction | equation | compartment | EC | gene rule | PMID
(S)-3-hydroxy-3-methylglutaryl-CoA acetoacetate-lyase (acetyl-CoA-forming) | (S)-3-Hydroxy-3-methylglutaryl-CoA -> Acetyl-CoA + Acetoacetate | cytoplasm | 4.1.3.4 | COBRAProtein317 or COBRAProtein316 | -
succinyl-CoA:acetoacetate CoA-transferase | Acetoacetate + Succinyl-CoA -> Succinate + Acetoacetyl-CoA | cytoplasm | 2.8.3.5 | COBRAProtein125 and COBRAProtein126 | -
(R)-3-Hydroxybutanoate:NAD+ oxidoreductase | NAD+ + (R)-3-Hydroxybutanoate <-> NADH + Acetoacetate + H2O | cytoplasm | 1.1.1.30 | COBRAProtein318 | -

Subsystem: Synthesis and degradation of ketone bodies